One subsystem of Recon4_OVCA (SysBioChalmers/EnzymeConstrained_humanModels), a genome-scale metabolic model of Homo sapiens: 30 reactions and 5 genes.

- acetyl-[ACP] + malonyl-[ACP] => [ACP] + acetoacetyl-[ACP] + CO2 in the cytosol. HMR_2152 (EC 2.3.1.85, 2.3.1.179), encoded by OXSM or FASN.
- acetoacetyl-[ACP] + H+ + NADPH => (R)-3-hydroxybutanoyl-[ACP] + NADP+ in the cytosol. HMR_2153 (EC 2.3.1.85, 2.3.1.86, 1.1.1.100), encoded by FASN.
- (R)-3-hydroxybutanoyl-[ACP] => but-2-enoyl-[ACP] + H2O in the cytosol. HMR_2154 (EC 2.3.1.85, 4.2.1.59), encoded by FASN.
- but-2-enoyl-[ACP] + H+ + NADPH => butyryl-[ACP] + NADP+ in the cytosol. HMR_2155 (EC 2.1.3.85, 1.3.1.39), encoded by PECR or MECR or FASN.
- butyryl-[ACP] + malonyl-[ACP] => [ACP] + 3-oxohexanoyl-[ACP] + CO2 in the cytosol. HMR_2156 (EC 2.3.1.85, 2.3.1.41, 2.3.1.179), encoded by OXSM or FASN.
- 3-oxohexanoyl-[ACP] + H+ + NADPH => D-3-hydroxyhexanoyl-[ACP] + NADP+ in the cytosol. HMR_2157 (EC 2.3.1.85, 2.3.1.86, 1.1.1.100), encoded by FASN.
- D-3-hydroxyhexanoyl-[ACP] => (2E)-hexenoyl-[ACP] + H2O in the cytosol. HMR_2158 (EC 2.3.1.85, 4.2.1.59), encoded by FASN.
- (2E)-hexenoyl-[ACP] + H+ + NADPH => hexanoyl-[ACP] + NADP+ in the cytosol. HMR_2159 (EC 2.3.1.85, 1.3.1.39), encoded by FASN.
- hexanoyl-[ACP] + malonyl-[ACP] => [ACP] + 3-oxooctanoyl-[ACP] + CO2 in the cytosol. HMR_2160 (EC 2.3.1.85, 2.3.1.41, 2.3.1.179), encoded by OXSM or FASN.
- 3-oxooctanoyl-[ACP] + H+ + NADPH => (R)-3-hydroxyoctanoyl-[ACP] + NADP+ in the cytosol. HMR_2161 (EC 2.3.1.85, 2.3.1.86, 1.1.1.100), encoded by FASN.
- (R)-3-hydroxyoctanoyl-[ACP] => (2E)-octenoyl-[ACP] + H2O in the cytosol. HMR_2162 (EC 2.3.1.85, 4.2.1.59), encoded by FASN.
- (2E)-octenoyl-[ACP] + H+ + NADPH => NADP+ + octanoyl-[ACP] in the cytosol. HMR_2163 (EC 2.3.1.85, 1.3.1.39), encoded by FASN.
- malonyl-[ACP] + octanoyl-[ACP] => [ACP] + 3-oxodecanoyl-[ACP] + CO2 in the cytosol. HMR_2164 (EC 2.3.1.85, 2.3.1.41, 2.3.1.179), encoded by OXSM or FASN.
- 3-oxodecanoyl-[ACP] + H+ + NADPH => (R)-3-hydroxydecanoyl-[ACP] + NADP+ in the cytosol. HMR_2165 (EC 2.3.1.85, 2.3.1.86, 1.1.1.100), encoded by FASN.
- (R)-3-hydroxydecanoyl-[ACP] => (2E)-decenoyl-[ACP] + H2O in the cytosol. HMR_2166 (EC 2.3.1.85, 4.2.1.59), encoded by FASN.
- (2E)-decenoyl-[ACP] + H+ + NADPH => decanoyl-[ACP] + NADP+ in the cytosol. HMR_2167 (EC 2.3.1.85, 1.3.1.39), encoded by FASN.
- decanoyl-[ACP] + malonyl-[ACP] => [ACP] + 3-oxododecanoyl-[ACP] + CO2 in the cytosol. HMR_2168 (EC 2.3.1.85, 2.3.1.41, 2.3.1.179), encoded by OXSM or FASN.
- 3-oxododecanoyl-[ACP] + H+ + NADPH => D-3-hydroxydodecanoyl-[ACP] + NADP+ in the cytosol. HMR_2169 (EC 2.3.1.85, 2.3.1.86, 1.1.1.100), encoded by FASN.
- D-3-hydroxydodecanoyl-[ACP] => (2E)-dodecenoyl-[ACP] + H2O in the cytosol. HMR_2170 (EC 2.3.1.85, 4.2.1.59), encoded by FASN.
- (2E)-dodecenoyl-[ACP] + H+ + NADPH => dodecanoyl-[ACP] + NADP+ in the cytosol. HMR_2171 (EC 2.3.1.85, 1.3.1.39), encoded by FASN.
- dodecanoyl-[ACP] + malonyl-[ACP] => [ACP] + 3-oxotetradecanoyl-[ACP] + CO2 in the cytosol. HMR_2173 (EC 2.3.1.85, 2.3.1.41, 2.3.1.179), encoded by OXSM or FASN.
- 3-oxotetradecanoyl-[ACP] + H+ + NADPH => HMA + NADP+ in the cytosol. HMR_2174 (EC 2.3.1.85, 2.3.1.86, 1.1.1.100), encoded by FASN.
- HMA => (2E)-tetradecenoyl-[ACP] + H2O in the cytosol. HMR_2175 (EC 2.3.1.85, 4.2.1.59), encoded by FASN.
- (2E)-tetradecenoyl-[ACP] + H+ + NADPH => NADP+ + tetradecanoyl-[ACP] in the cytosol. HMR_2176 (EC 2.3.1.85, 1.3.1.39), encoded by FASN.
- malonyl-[ACP] + tetradecanoyl-[ACP] => [ACP] + 3-oxohexadecanoyl-[ACP] + CO2 in the cytosol. HMR_2178 (EC 2.3.1.85, 2.3.1.41, 2.3.1.179), encoded by OXSM or FASN.
- 3-oxohexadecanoyl-[ACP] + H+ + NADPH => (R)-3-hydroxypalmitoyl-[ACP] + NADP+ in the cytosol. HMR_2179 (EC 2.3.1.85, 2.3.1.86, 1.1.1.100), encoded by FASN.
- (R)-3-hydroxypalmitoyl-[ACP] => (2E)-hexadecenoyl-[ACP] + H2O in the cytosol. HMR_2180 (EC 2.3.1.85, 4.2.1.59), encoded by FASN.
- (2E)-hexadecenoyl-[ACP] + H+ + NADPH => hexadecanoyl-[ACP] + NADP+ in the cytosol. HMR_2181 (EC 2.3.1.85, 1.3.1.39), encoded by FASN.
- acetyl-CoA + ATP + H+ + HCO3- => ADP + malonyl-CoA + Pi in the cytosol. HMR_4156 (EC 6.4.1.2), encoded by ACACB.
- acetyl-CoA + ATP + H+ + HCO3- => ADP + malonyl-CoA + Pi in the mitochondria. HMR_4295 (EC 6.4.1.2), encoded by ACACB.

Subsystem: Fatty acid biosynthesis (even-chain)